Cysteine and methionine metabolism in Gardnerella vaginalis
Subsystem of 2702.521 (emmamglass/bacterialvaginosis_interactions), a genome-scale metabolic model of Gardnerella vaginalis. It holds 15 reactions and 17 genes.
The model file names no subsystems; reactions are grouped by the subsystem or pathway that their identifiers have in BiGG, VMH, KEGG or MetaCyc, so a group may be only a fragment of its pathway.
The model names genes by KEGG entries, such as gvg:HMPREF0421_20527. These are probably homologs, not this organism's own genes.

- 3-Mercaptolactate + NAD <=> Mercaptopyruvate + NADH + H+ in the cytosol. 3-Mercaptolactate:NAD+ oxidoreductase (EC 1.1.1.27), encoded by gvg:HMPREF0421_20527 or gva:HMPREF0424_0663.
- L-Glutamate + Mercaptopyruvate <=> 2-Oxoglutarate + L-Cysteine in the cytosol. CGT (EC 2.6.1.1, 2.6.1.3), encoded by gvg:HMPREF0421_20325.
- L-Cysteate + 2-Oxoglutarate <=> 3-Sulfopyruvate + L-Glutamate in the cytosol. L-Cysteate:2-oxoglutarate aminotransferase (EC 2.6.1.1), encoded by gvg:HMPREF0421_20325.
- 3-Sulfinoalanine + 2-Oxoglutarate <=> 3-Sulfinopyruvate + L-Glutamate in the cytosol. 3-Sulfino-L-Alanine:2-Oxoglutarate Aminotransferase (EC 2.6.1.1), encoded by gvg:HMPREF0421_20325.
- 5-Methylthioadenosine + H2O <=> 5-Methylthio-D-ribose + Adenine in the cytosol. 5'-methylthioadenosine nucleosidase (EC 3.2.2.16, 3.2.2.9), encoded by gvg:HMPREF0421_20379 or gvh:HMPREF9231_1204.
- S-Adenosyl-homocysteine + H2O <=> S-Ribosylhomocysteine + Adenine in the cytosol. S-Adenosyl-L-homocysteine homocysteinylribohydrolase (EC 3.2.2.9), encoded by gvg:HMPREF0421_20379 or gvh:HMPREF9231_1204.
- S-Ribosylhomocysteine => N-(3-Oxododecanoyl)homoserine lactone + Homocysteine in the cytosol. S-(5-deoxy-D-ribos-5-yl)-L-homocysteine homocysteine-lyase[(4S)-4,5-dihydroxypentan-2,3-dione-forming] (EC 4.4.1.21), encoded by gvg:HMPREF0421_20913.
- Homocysteine + 5-Methyltetrahydropteroyltri-L-glutamate => Tetrahydropteroyltri-L-glutamate + L-Methionine in the cytosol. 5-Methyltetrahydropteroyltriglutamate---Homocysteine S-Methyltransferase (EC 2.1.1.14), encoded by gvh:HMPREF9231_0819.
- L-Methionine + H2O + ATP => Phosphate + PPi + S-Adenosyl-L-methionine + H+ in the cytosol. Methionine Adenosyltransferase (EC 2.5.1.6), encoded by gvh:HMPREF9231_0802.
- DNA cytosine + S-Adenosyl-L-methionine <=> DNA 5-methylcytosine + S-Adenosyl-homocysteine + H+ in the cytosol. DNA (cytosine-5-)-methyltransferase (EC 2.1.1.37), encoded by gva:HMPREF0424_0082 or plh:VT85_23895.
- H2O + S-Adenosyl-homocysteine <=> Homocysteine + Adenosine in the cytosol. ADENOSYLHOMOCYSTEINASE-RXN (EC 3.3.1.1), encoded by gvh:HMPREF9231_1173.
- Homocysteine + 5-Methyltetrahydrofolate <=> L-Methionine + Tetrahydrofolate in the cytosol. 5-Methyltetrahydrofolate:L-homocysteine S-methyltransferase (EC 2.1.1.13), encoded by daa:AKL17_2636.
- L-Serine + Acetyl-CoA <=> CoA + O-Acetyl-L-serine in the cytosol. Serine Acetyltransferase (EC 2.3.1.30), encoded by mpl:Mpal_1220 or gvh:HMPREF9231_0552.
- H2S + O-Acetyl-L-serine => Acetate + L-Cysteine in the cytosol. Cysteine Synthase (EC 2.5.1.47, 2.5.1.65), encoded by pfla:Pflav_073950 or gvg:HMPREF0421_21031.
- L-Serine <=> Dehydroalanine + H2O in the cytosol. L-Serine hydro-lyase (deaminating) (EC 4.3.1.17), encoded by gvg:HMPREF0421_20456.

Genes: gvg:HMPREF0421_20527, gva:HMPREF0424_0663, gvg:HMPREF0421_20379, gvh:HMPREF9231_1204, gvh:HMPREF9231_0802, gvh:HMPREF9231_0819, gva:HMPREF0424_0082, plh:VT85_23895, pfla:Pflav_073950, gvg:HMPREF0421_21031, mpl:Mpal_1220, gvh:HMPREF9231_0552, gvg:HMPREF0421_20325, gvg:HMPREF0421_20913, gvg:HMPREF0421_20456, daa:AKL17_2636, gvh:HMPREF9231_1173